Pathway: Glycerophospholipid metabolism - Methanosarcina sp. MTP4
KEGG pathway metm00564
Organism: Methanosarcina sp. MTP4 (Prokaryotes > Archaea > Methanobacteriota > Methanosarcina)
Derived from the reference map by orthology, which does not show that the pathway is active here.
Class: Metabolism > Lipid metabolism

Reactions:
Phosphatidylserine => Phosphatidylethanolamine. Phosphatidylserine <=> Phosphatidylethanolamine + CO2 (R02055, EC 4.1.1.65). Catalysed by phosphatidylserine decarboxylase: MSMTP_3155.
Glycerone phosphate => sn-Glycerol 1-phosphate. sn-Glycerol 1-phosphate + NAD+ <=> Glycerone phosphate + NADH + H+ (R05679, EC 1.1.1.261). Catalysed by glycerol-1-phosphate dehydrogenase [NAD(P)+]: MSMTP_0906.
sn-Glycerol 1-phosphate => 3-(O-Geranylgeranyl)-sn-glycerol 1-phosphate. Geranylgeranyl diphosphate + sn-Glycerol 1-phosphate <=> Diphosphate + 3-(O-Geranylgeranyl)-sn-glycerol 1-phosphate (R04158, EC 2.5.1.41). Catalysed by phosphoglycerol geranylgeranyltransferase: MSMTP_0421.
3-(O-Geranylgeranyl)-sn-glycerol 1-phosphate => 2,3-Bis-(O-geranylgeranyl)-sn-glycerol 1-phosphate. Geranylgeranyl diphosphate + 3-(O-Geranylgeranyl)-sn-glycerol 1-phosphate <=> Diphosphate + 2,3-Bis-(O-geranylgeranyl)-sn-glycerol 1-phosphate (R04520, EC 2.5.1.42). Catalysed by geranylgeranylglycerol-phosphate geranylgeranyltransferase: MSMTP_2076, MSMTP_2127, MSMTP_2525.
2,3-Bis-(O-geranylgeranyl)-sn-glycerol 1-phosphate => CDP-2,3-bis-(O-geranylgeranyl)-sn-glycerol. CTP + 2,3-Bis-(O-geranylgeranyl)-sn-glycerol 1-phosphate <=> Diphosphate + CDP-2,3-bis-(O-geranylgeranyl)-sn-glycerol (R08966, EC 2.7.7.67). Catalysed by CDP-2,3-bis-(O-geranylgeranyl)-sn-glycerol synthase: MSMTP_1153.
CDP-2,3-bis-(O-geranylgeranyl)-sn-glycerol => 2,3-Bis-(O-geranylgeranyl)-sn-glycero-1-phospho-L-serine. CDP-2,3-bis-(O-geranylgeranyl)-sn-glycerol + L-Serine <=> CMP + 2,3-Bis-(O-geranylgeranyl)-sn-glycero-1-phospho-L-serine (R10255, EC 2.7.8.38). Catalysed by archaetidylserine synthase: MSMTP_1929, MSMTP_3154.
2,3-Bis-(O-geranylgeranyl)-sn-glycerol 1-phosphate => 2,3-Bis-(O-phytanyl)-sn-glycerol 1-phosphate. 2,3-Bis-(O-phytanyl)-sn-glycerol 1-phosphate + 8 NAD+ <=> 2,3-Bis-(O-geranylgeranyl)-sn-glycerol 1-phosphate + 8 NADH + 8 H+ (R10325, EC 1.3.1.101). Catalysed by digeranylgeranylglycerophospholipid reductase: MSMTP_0646, MSMTP_0954, MSMTP_1509.
2,3-Bis-(O-geranylgeranyl)-sn-glycerol 1-phosphate => 2,3-Bis-(O-phytanyl)-sn-glycerol 1-phosphate. 2,3-Bis-(O-phytanyl)-sn-glycerol 1-phosphate + 8 NADP+ <=> 2,3-Bis-(O-geranylgeranyl)-sn-glycerol 1-phosphate + 8 NADPH + 8 H+ (R10326, EC 1.3.1.101). Catalysed by digeranylgeranylglycerophospholipid reductase: MSMTP_0646, MSMTP_0954, MSMTP_1509.
2,3-Bis-(O-geranylgeranyl)-sn-glycerol 1-phosphate => 2,3-Bis-(O-phytanyl)-sn-glycerol 1-phosphate. 2,3-Bis-(O-phytanyl)-sn-glycerol 1-phosphate + Acceptor <=> 2,3-Bis-(O-geranylgeranyl)-sn-glycerol 1-phosphate + Reduced acceptor (R10331, EC 1.3.7.11). Catalysed by digeranylgeranylglycerophospholipid reductase: MSMTP_0646, MSMTP_0954, MSMTP_1509.
Glycerone phosphate => sn-Glycerol 1-phosphate. sn-Glycerol 1-phosphate + NADP+ <=> Glycerone phosphate + NADPH + H+ (R05680, EC 1.1.1.261). Catalysed by glycerol-1-phosphate dehydrogenase [NAD(P)+]: MSMTP_0906.

Compounds on the reference map, across all species:
Acyl-CoA; L-Serine; Acetaldehyde; sn-Glycerol 3-phosphate; Glycerone phosphate; Choline; Phosphatidylcholine; Ethanolamine; CDP-diacylglycerol; CDP-choline; Phosphatidylglycerol; Ethanolamine phosphate; Phosphatidylethanolamine; Phosphatidate; CDP-glycerol; CDP-ethanolamine; Choline phosphate; sn-Glycerol 1-phosphate; 1,2-Diacyl-sn-glycerol; sn-Glycero-3-phosphocholine; 1-Acyl-sn-glycerol 3-phosphate; 1-Phosphatidyl-D-myo-inositol; N-Methylethanolamine phosphate; sn-Glycero-3-phosphoethanolamine; Phosphatidyl-N-methylethanolamine; Acetylcholine; Phosphatidylserine; Acylglycerone phosphate; 1-Acylglycerophosphoinositol; L-Serine-phosphoethanolamine; Phosphatidylglycerophosphate; 2-Acyl-sn-glycerol 3-phosphate; 1-Acyl-sn-glycero-3-phosphocholine; 2-Acyl-sn-glycero-3-phosphocholine; Phosphatidyl-N-dimethylethanolamine; 1-Acyl-sn-glycero-3-phosphoethanolamine; 3-(O-Geranylgeranyl)-sn-glycerol 1-phosphate; 2,3-Bis-(O-geranylgeranyl)-sn-glycerol 1-phosphate; 2-Acyl-sn-glycero-3-phosphoethanolamine; 2-Acyl-sn-glycero-3-phosphoserine; Aminoacyl-phosphatidylglycerol; Cardiolipin; Triethanolamine; Diethanolamine; Phosphodimethylethanolamine; CDP-2,3-bis-(O-geranylgeranyl)-sn-glycerol; 1-Acyl-sn-glycero-3-phosphoserine; 1-Acyl-sn-glycero-3-phosphoglycerol; Monolysocardiolipin; Diacylglycerylhomoserine; Diacylglyceryl-N,N,N-trimethylhomoserine; 2,3-Bis-(O-geranylgeranyl)-sn-glycero-1-phospho-L-serine; 2,3-Bis-(O-phytanyl)-sn-glycerol 1-phosphate; Heptaprenylglyceryl phosphate; Heptaprenylglycerol; Diacetylheptaprenylglycerol

Related pathways:
Glycolysis / Gluconeogenesis; Glycine, serine and threonine metabolism; Inositol phosphate metabolism; Pyruvate metabolism
